AGORA2 Bacillus cereus 172560W: Sphingolipid metabolism
Organism: Bacillus cereus 172560W
3 reactions and 8 genes.

1. beta-D-Galactosyl-1,4-beta-D-glucosylceramide galactohydrolase (BGBGCGH)
   beta-D-Galactosyl-1,4-beta-D-glucosylceramide + H2O <=> D-Galactose + D-glucosyl-N-acylsphingosine  (cytosol)
   Genes: BCERE0005_RS26585 or BCERE0005_RS01370

2. beta-D-Galactosyl-1,4-beta-D-glucosylceramide galactohydrolase (BGSLGCGH)
   beta-D-Galactosyl-1,4-beta-D-glucosylceramide + H2O <=> beta D-Galactose + D-glucosyl-N-acylsphingosine  (cytosol)
   Genes: BCERE0005_RS01370 or BCERE0005_RS26585

3. Sphingomyelin Phosphodiesterase (HMR_0795), EC 3.1.4.12
   H2O + sphingomyelin betaine => choline phosphate(1-) + N-acylsphingosine + H+  (cytosol)
   Genes: BCERE0005_RS12520 or WP_000437440.1 or WP_001171074.1 or BCERE0005_RS16920 or WP_000748609.1 or BCERE0005_RS19075

Genes: BCERE0005_RS26585, BCERE0005_RS01370, BCERE0005_RS12520, WP_000437440.1, WP_001171074.1, BCERE0005_RS16920, WP_000748609.1, BCERE0005_RS19075